Galactose metabolism in an organism or community that the file does not name
Subsystem of SRR9206504.asm1 (Gibbons-Lab/2021_microbiome_course_data), a genome-scale metabolic model of an organism or community that the file does not name. It holds 5 reactions and 4 genes.
The model file names no subsystems; reactions are grouped by the subsystem or pathway that their identifiers have in BiGG, VMH, KEGG or MetaCyc, so a group may be only a fragment of its pathway.

1. Galactose-6-phosphate isomerase (GAL6PI)
   D-Galactose 6-phosphate ⇌ D-Tagatose 6-phosphate  (cytosol)
   MetaNetX MNXR99928

2. CT6PT
   CTP + D-Tagatose 6-phosphate → CDP + H+ + D-Tagatose 1,6-biphosphate  (cytosol)
   Genes: k141_33_128

3. UT6PT
   D-Tagatose 6-phosphate + UTP → H+ + D-Tagatose 1,6-biphosphate + UDP  (cytosol)
   Genes: k141_33_128

4. Aldose 1-epimerase (galactose) (GALM2), EC 5.1.3.3
   Beta D-Galactose → D-Galactose  (cytosol)
   Genes: k141_29_26 or k141_44_3
   Rhea 28675, 28676; MetaNetX MNXR99987

5. Raffinose galactohydrolase (RAFGH), EC 3.2.1.22
   H2O + Raffinose → D-Galactose + Sucrose  (cytosol)
   Genes: k141_66_147
   KEGG R01103, R06070; MetaNetX MNXR103419

Genes: k141_33_128, k141_29_26, k141_44_3, k141_66_147